# Biosynthesis of nucleotide sugars - Piliocolobus tephrosceles (Ugandan red Colobus)
KEGG pathway pteh01250
Organism: Piliocolobus tephrosceles (Ugandan red Colobus) (Eukaryotes > Animals > Mammals > Primates)
Derived from the reference map by orthology, which does not show that the pathway is active here.
Class: Pathway map

CMP-Neu5Ac/Neu5Gc biosynthesis, animals, UDP-GlcNAc => CMP-Neu5Ac => CMP-Neu5Gc (module M00955, complete in this genome):
1) UDP-N-acetyl-alpha-D-glucosamine => N-Acetyl-D-mannosamine. UDP-N-acetyl-alpha-D-glucosamine + H2O <=> N-Acetyl-D-mannosamine + UDP (R00414, EC 3.2.1.183). Catalysed by bifunctional UDP-N-acetylglucosamine 2-epimerase / N-acetylmannosamine kinase: GNE (111536746).
2) N-Acetyl-D-mannosamine => N-Acetyl-D-mannosamine 6-phosphate. ATP + N-Acetyl-D-mannosamine <=> ADP + N-Acetyl-D-mannosamine 6-phosphate (R02705, EC 2.7.1.60). Catalysed by bifunctional UDP-N-acetylglucosamine 2-epimerase / N-acetylmannosamine kinase: GNE.
3) N-Acetyl-D-mannosamine 6-phosphate => N-Acetylneuraminate 9-phosphate. N-Acetylneuraminate 9-phosphate + Orthophosphate <=> N-Acetyl-D-mannosamine 6-phosphate + Phosphoenolpyruvate + H2O (R04435, EC 2.5.1.56, 2.5.1.57). Catalysed by sialic acid synthase: NANS (111536614).
4) N-Acetylneuraminate 9-phosphate => N-Acetylneuraminate. N-Acetylneuraminate 9-phosphate + H2O <=> N-Acetylneuraminate + Orthophosphate (R01805, EC 3.1.3.29). Catalysed by N-acylneuraminate-9-phosphatase: NANP (111527251).
5) N-Acetylneuraminate <=> CMP-N-acetylneuraminate. CTP + N-Acetylneuraminate <=> Diphosphate + CMP-N-acetylneuraminate (R01117, EC 2.7.7.43). Catalysed by N-acylneuraminate/3-deoxy-D-glycero-D-galacto-nononate cytidylyltransferase: CMAS (111540639).
6) CMP-N-acetylneuraminate <=> CMP-N-glycoloylneuraminate. CMP-N-acetylneuraminate + 2 Ferrocytochrome b5 + Oxygen + 2 H+ <=> CMP-N-glycoloylneuraminate + 2 Ferricytochrome b5 + H2O (R01115, EC 1.14.18.2). Catalysed by CMP-N-acetylneuraminate monooxygenase: 111541089.

UDP-GlcNAc biosynthesis, eukaryotes, Fru-6P => UDP-GlcNAc (module M00892, complete in this genome):
1) D-Fructose 6-phosphate => D-Glucosamine 6-phosphate. L-Glutamine + D-Fructose 6-phosphate <=> L-Glutamate + D-Glucosamine 6-phosphate (R00768, EC 2.6.1.16). Catalysed by glutamine---fructose-6-phosphate transaminase (isomerizing): GFPT2 (111528512), 111532112, GFPT1 (111550528).
2) D-Glucosamine 6-phosphate => N-Acetyl-D-glucosamine 6-phosphate. Acetyl-CoA + D-Glucosamine 6-phosphate <=> CoA + N-Acetyl-D-glucosamine 6-phosphate (R02058, EC 2.3.1.4). Catalysed by glucosamine-phosphate N-acetyltransferase: GNPNAT1 (111549446).
3) N-Acetyl-D-glucosamine 6-phosphate <=> N-Acetyl-alpha-D-glucosamine 1-phosphate (R08193, EC 5.4.2.3). Catalysed by phosphoacetylglucosamine mutase: PGM3 (111538032).
4) N-Acetyl-alpha-D-glucosamine 1-phosphate => UDP-N-acetyl-alpha-D-glucosamine. UTP + N-Acetyl-alpha-D-glucosamine 1-phosphate <=> Diphosphate + UDP-N-acetyl-alpha-D-glucosamine (R00416, EC 2.7.7.23). Catalysed by UDP-N-acetylglucosamine/UDP-N-acetylgalactosamine diphosphorylase: UAP1 (111525041), UAP1L1 (111553039).

UDP-Glc biosynthesis, Glc => UDP-Glc (module M00549, complete in this genome):
1) alpha-D-Glucose => alpha-D-Glucose 6-phosphate. ATP + alpha-D-Glucose <=> ADP + alpha-D-Glucose 6-phosphate (R01786, EC 2.7.1.1, 2.7.1.2). Catalysed by hexokinase: HK3 (111521608), HK2 (111523396), HKDC1 (111537778), HK1 (111537910); glucokinase: GCK (111552288).
2) alpha-D-Glucose 6-phosphate => D-Glucose 1-phosphate. D-Glucose 1-phosphate <=> alpha-D-Glucose 6-phosphate (R00959, EC 5.4.2.2). Catalysed by phosphoglucomutase: PGM1 (111541435); phosphoglucomutase / phosphopentomutase: PGM2 (111550857).
3) D-Glucose 1-phosphate => UDP-glucose. UTP + D-Glucose 1-phosphate <=> Diphosphate + UDP-glucose (R00289, EC 2.7.7.9). Catalysed by UTP--glucose-1-phosphate uridylyltransferase: UGP2 (111550543).

GDP-Man biosynthesis, Man => GDP-Man (module M01015, complete in this genome):
1) D-Mannose => D-Mannose 6-phosphate. ATP + D-Mannose <=> ADP + D-Mannose 6-phosphate (R01326, EC 2.7.1.1). Catalysed by hexokinase: HK3, HK2, HKDC1, HK1.
2) D-Mannose 6-phosphate <=> D-Mannose 1-phosphate (R01818, EC 5.4.2.8). Catalysed by phosphomannomutase: PMM1 (111548951), PMM2 (111551665).
3) D-Mannose 1-phosphate => GDP-mannose. GTP + D-Mannose 1-phosphate <=> Diphosphate + GDP-mannose (R00885, EC 2.7.7.13). Catalysed by mannose-1-phosphate guanylyltransferase: GMPPA (111548990), GMPPB (111555413).

UDP-Gal biosynthesis, Gal => UDP-Gal (module M00554, complete in this genome):
1) alpha-D-Galactose => alpha-D-Galactose 1-phosphate. ATP + alpha-D-Galactose <=> ADP + alpha-D-Galactose 1-phosphate (R01092, EC 2.7.1.6). Catalysed by galactokinase: GALK1 (111542415).
2) alpha-D-Galactose 1-phosphate => UDP-alpha-D-galactose. UDP-glucose + alpha-D-Galactose 1-phosphate <=> D-Glucose 1-phosphate + UDP-alpha-D-galactose (R00955, EC 2.7.7.12). Catalysed by UDPglucose--hexose-1-phosphate uridylyltransferase: GALT (111536783).

GDP-L-Fuc biosynthesis, GDP-Man => GDP-L-Fuc (module M01016, complete in this genome):
1) GDP-mannose => GDP-4-dehydro-6-deoxy-D-mannose. GDP-mannose <=> GDP-4-dehydro-6-deoxy-D-mannose + H2O (R00888, EC 4.2.1.47). Catalysed by GDPmannose 4,6-dehydratase: GMDS (111548554).
2) GDP-4-dehydro-6-deoxy-D-mannose => GDP-L-fucose. GDP-L-fucose + NADP+ <=> GDP-4-dehydro-6-deoxy-D-mannose + NADPH + H+ (R05692, EC 1.1.1.271). Catalysed by GDP-L-fucose synthase: GFUS (111533713).

GDP-L-Fuc biosynthesis, L-Fuc => GDP-L-Fuc (module M01001, complete in this genome):
1) L-Fucose => L-Fucose 1-phosphate. ATP + L-Fucose <=> ADP + L-Fucose 1-phosphate (R03161, EC 2.7.1.52). Catalysed by fucokinase: FCSK (111541444).
2) L-Fucose 1-phosphate => GDP-L-fucose. GTP + L-Fucose 1-phosphate <=> Diphosphate + GDP-L-fucose (R01951, EC 2.7.7.30). Catalysed by fucose-1-phosphate guanylyltransferase: FPGT (111540846).

UDP-Xyl/L-Ara biosynthesis, UDP-Glc => UDP-Xyl => UDP-L-Ala (module M00997, partly present):
1) UDP-glucose => UDP-glucuronate. UDP-glucose + H2O + 2 NAD+ <=> UDP-glucuronate + 2 NADH + 2 H+ (R00286, EC 1.1.1.22). Catalysed by UDPglucose 6-dehydrogenase: UGDH (111550880).
2) UDP-glucuronate => UDP-D-xylose. UDP-glucuronate <=> UDP-D-xylose + CO2 (R01384, EC 4.1.1.35). Catalysed by UDP-glucuronate decarboxylase: UXS1 (111542149).
3) UDP-D-xylose <=> UDP-L-arabinose. Reaction R01473. No gene is listed for this step.

Further reactions:
* dTDP-glucose => dTDP-4-oxo-6-deoxy-D-glucose. dTDP-glucose <=> dTDP-4-oxo-6-deoxy-D-glucose + H2O (R06513, EC 4.2.1.46). Catalysed by dTDP-glucose 4,6-dehydratase: 111546587, 113219602.
* D-Fructose 6-phosphate <=> D-Mannose 6-phosphate. D-Mannose 6-phosphate <=> D-Fructose 6-phosphate (R00772, EC 5.3.1.8). Catalysed by mannose-6-phosphate isomerase: MPI (111529686).
* N-Acetyl-alpha-D-galactosamine 1-phosphate => UDP-N-acetyl-D-galactosamine. UTP + N-Acetyl-alpha-D-galactosamine 1-phosphate <=> Diphosphate + UDP-N-acetyl-D-galactosamine (R10183, EC 2.7.7.83). Catalysed by UDP-N-acetylglucosamine/UDP-N-acetylgalactosamine diphosphorylase: UAP1, UAP1L1.
* D-Mannose 6-phosphate => 3-Deoxy-D-glycero-D-galacto-non-2-ulopyranosonate 9-phosphate. Phosphoenolpyruvate + D-Mannose 6-phosphate + H2O <=> 3-Deoxy-D-glycero-D-galacto-non-2-ulopyranosonate 9-phosphate + Orthophosphate (R11439, EC 2.5.1.132). Catalysed by sialic acid synthase: NANS.
* 3-Deoxy-D-glycero-D-galacto-non-2-ulopyranosonate => CMP-3-deoxy-D-glycero-D-galacto-non-2-ulopyranosonate. CTP + 3-Deoxy-D-glycero-D-galacto-non-2-ulopyranosonate <=> Diphosphate + CMP-3-deoxy-D-glycero-D-galacto-non-2-ulopyranosonate (R11441, EC 2.7.7.92). Catalysed by N-acylneuraminate/3-deoxy-D-glycero-D-galacto-nononate cytidylyltransferase: CMAS.
* myo-Inositol => D-Glucuronate. myo-Inositol + Oxygen <=> D-Glucuronate + H2O (R01184, EC 1.13.99.1). Catalysed by inositol oxygenase: MIOX (111549135).
* N-Acetyl-D-glucosamine => N-Acetyl-D-glucosamine 6-phosphate. ATP + N-Acetyl-D-glucosamine <=> ADP + N-Acetyl-D-glucosamine 6-phosphate (R01201, EC 2.7.1.59). Catalysed by N-acetylglucosamine kinase: NAGK (111550497).
* UDP-glucose <=> UDP-alpha-D-galactose (R00291, EC 5.1.3.2). Catalysed by UDP-glucose 4-epimerase: GALE (111547695).
* alpha-D-Glucose 6-phosphate <=> D-Fructose 6-phosphate (R13199, EC 5.3.1.9). Catalysed by glucose-6-phosphate isomerase: GPI (111553900).
* D-Fructose => D-Fructose 6-phosphate. ATP + D-Fructose <=> ADP + D-Fructose 6-phosphate (R00760, EC 2.7.1.1). Catalysed by hexokinase: HK3, HK2, HKDC1, HK1.
* D-Glucosamine => D-Glucosamine 6-phosphate. ATP + D-Glucosamine <=> ADP + D-Glucosamine 6-phosphate (R01961, EC 2.7.1.1). Catalysed by hexokinase: HK3, HK2, HKDC1, HK1.
* N-Acetyl-D-galactosamine => N-Acetyl-alpha-D-galactosamine 1-phosphate. N-Acetyl-D-galactosamine + ATP <=> N-Acetyl-alpha-D-galactosamine 1-phosphate + ADP (R08967, EC 2.7.1.157). Catalysed by N-acetylgalactosamine kinase: GALK2 (111552811).

Modules complete in this genome:
* UDP-Glc biosynthesis, Glc => UDP-Glc (M00549)
* UDP-Gal biosynthesis, Gal => UDP-Gal (M00554)
* UDP-GlcNAc biosynthesis, eukaryotes, Fru-6P => UDP-GlcNAc (M00892)
* CMP-Neu5Ac/Neu5Gc biosynthesis, animals, UDP-GlcNAc => CMP-Neu5Ac => CMP-Neu5Gc (M00955)
* GDP-L-Fuc biosynthesis, GDP-Man => GDP-L-Fuc (M01016)
* UDP-GlcNAc biosynthesis, GlcNAc => UDP-GlcNAc (M01003)
* GDP-Man biosynthesis, Man => GDP-Man (M01015)
* GDP-L-Fuc biosynthesis, L-Fuc => GDP-L-Fuc (M01001)
* GDP-Man biosynthesis, Fru-6P => GDP-Man (M01000)
